SRR22360818_bin.16 (ParkinsonLab/Chicken_microbiome): palmitoleate biosynthesis I (from (5Z)-dodec-5-enoate)
Organism: an organism or community that the file does not name
33 reactions and 4 genes.

1. Butyryl-[acyl-carrier protein]:malonyl-CoA C-acyltransferase(decarboxylating, oxoacyl- and enoyl-reducing), EC 1.3.1.9
   H+ + NADH + But-2-enoyl-[acyl-carrier protein] => NAD + Butyryl-ACP  (cytosol)
   Genes: k141_65640_4193_3303
   KEGG R04429; MetaNetX MNXR108883

2. butyryl-[acyl-carrier protein]:malonyl-[acyl-carrier-protein] C-acyltransferase (decarboxylating), EC 2.3.1.179, 2.3.1.41
   H+ + Butyryl-ACP + Malonyl-acyl-carrierprotein- => CO2 + ACP + 3-Oxohexanoyl-[acp]  (cytosol)
   Genes: k141_65640_1482_253 or k141_65640_5178_4294
   KEGG R04952; MetaNetX MNXR109245

3. Tetradecanoyl-[acyl-carrier protein]:malonyl-CoA C-acyltransferase(decarboxylating, oxoacyl- and enoyl-reducing), EC 1.3.1.9
   H+ + NADH + (2E)-Tetradecenoyl-[acp] => NAD + Myristoyl-ACP  (cytosol)
   Genes: k141_65640_4193_3303
   KEGG R04966; MetaNetX MNXR109255

4. Tetradecanoyl-[acyl-carrier protein]:malonyl-[acyl-carrier-protein] C-acyltransferase (decarboxylating), EC 2.3.1.179, 2.3.1.41
   H+ + Myristoyl-ACP + Malonyl-acyl-carrierprotein- => CO2 + ACP + 3-oxohexadecanoyl-acp  (cytosol)
   Genes: k141_65640_1482_253 or k141_65640_5178_4294
   KEGG R04968; MetaNetX MNXR109257

5. Dodecanoyl-[acyl-carrier protein]:malonyl-CoA C-acyltransferase(decarboxylating, oxoacyl- and enoyl-reducing), EC 1.3.1.9
   H+ + NADH + (2E)-Dodecenoyl-[acp] => NAD + Dodecanoyl-ACP  (cytosol)
   Genes: k141_65640_4193_3303
   KEGG R04724; MetaNetX MNXR109080

6. dodecanoyl-[acyl-carrier-protein]:malonyl-[acyl-carrier-protein] C-acyltransferase (decarboxylating), EC 2.3.1.179, 2.3.1.41
   H+ + Dodecanoyl-ACP + Malonyl-acyl-carrierprotein- => CO2 + ACP + 3-oxotetradecanoyl-acp  (cytosol)
   Genes: k141_65640_1482_253 or k141_65640_5178_4294
   KEGG R04726; MetaNetX MNXR109082

7. Dodecanoyl-[acyl-carrier-protein] hydrolase, EC 3.1.2.21
   H2O + Dodecanoyl-ACP => H+ + ACP + ddca  (cytosol)
   Genes: k141_52701_6057_8204
   KEGG R04014; MetaNetX MNXR108591

8. Octanoyl-[acyl-carrier protein]:malonyl-CoA C-acyltransferase(decarboxylating, oxoacyl- and enoyl-reducing), EC 1.3.1.9
   H+ + NADH + (2E)-Octenoyl-[acp] => NAD + Octanoyl-ACP  (cytosol)
   Genes: k141_65640_4193_3303
   KEGG R04958; MetaNetX MNXR109249

9. Octanoyl-[acyl-carrier protein]:malonyl-[acyl-carrier-protein] C-acyltransferase (decarboxylating), EC 2.3.1.179, 2.3.1.41
   H+ + Octanoyl-ACP + Malonyl-acyl-carrierprotein- => CO2 + 3-oxodecanoyl-acp + ACP  (cytosol)
   Genes: k141_65640_1482_253 or k141_65640_5178_4294
   KEGG R04960; MetaNetX MNXR109251

10. Hexanoyl-[acyl-carrier protein]:malonyl-CoA C-acyltransferase(decarboxylating, oxoacyl- and enoyl-reducing), EC 1.3.1.9
   H+ + NADH + (2E)-Hexenoyl-[acp] => NAD + Hexanoyl-ACP  (cytosol)
   Genes: k141_65640_4193_3303
   KEGG R04955; MetaNetX MNXR109246

11. hexanoyl-[acyl-carrier protein]:malonyl-[acyl-carrier-protein] C-acyltransferase (decarboxylating), EC 2.3.1.179, 2.3.1.41
   H+ + Hexanoyl-ACP + Malonyl-acyl-carrierprotein- => CO2 + ACP + 3-oxooctanoyl-acp  (cytosol)
   Genes: k141_65640_1482_253 or k141_65640_5178_4294
   KEGG R04957; MetaNetX MNXR109248

12. Decanoyl-[acyl-carrier protein]:malonyl-CoA C-acyltransferase(decarboxylating, oxoacyl- and enoyl-reducing), EC 1.3.1.9
   H+ + NADH + (2E)-Decenoyl-[acp] => NAD + Decanoyl-ACP  (cytosol)
   Genes: k141_65640_4193_3303
   KEGG R04961; MetaNetX MNXR109252

13. Decanoyl-[acyl-carrier protein]:malonyl-[acyl-carrier-protein] C-acyltransferase (decarboxylating), EC 2.3.1.179, 2.3.1.41
   H+ + Decanoyl-ACP + Malonyl-acyl-carrierprotein- => CO2 + ACP + 3-oxododecanoyl-acp  (cytosol)
   Genes: k141_65640_1482_253 or k141_65640_5178_4294
   KEGG R04963; MetaNetX MNXR109254

14. Hexadecanoyl-[acyl-carrier protein]:malonyl-CoA C-acyltransferase(decarboxylating, oxoacyl- and enoyl-reducing), EC 1.3.1.9
   H+ + NADH + (2E)-Hexadecenoyl-[acp] => NAD + hexadecanoyl-acp  (cytosol)
   Genes: k141_65640_4193_3303
   KEGG R04969; MetaNetX MNXR109258

15. acyl-[acyl-carrier-protein]:NAD+ oxidoreductase, EC 1.3.1.9
   H+ + NADH + trans-2,3-Dehydroacyl-[acyl-carrier protein] => NAD + Acyl-[acyl-carrier protein]  (cytosol)
   Genes: k141_65640_4193_3303
   KEGG R01403; MetaNetX MNXR106970

16. rxn07579, EC 1.3.1.9
   H+ + NADH + (2E)-Octadecenoyl-[acp] => NAD + Stearoyl-[acyl-carrier protein]  (cytosol)
   Genes: k141_65640_4193_3303
   KEGG R07765; MetaNetX MNXR111353

17. 3-oxoacyl-[acyl-carrier-protein] synthase (n-C12:1), EC 2.3.1.179, 2.3.1.41
   H+ + Malonyl-acyl-carrierprotein- + cis-dec-3-enoyl-[acyl-carrier protein] => CO2 + ACP + 3-oxo-cis-dodec-5-enoyl-[acyl-carrier protein]  (cytosol)
   Genes: k141_65640_1482_253

18. enoyl-[acyl-carrier-protein] reductase (NADH) (n-C12:1), EC 1.3.1.9
   H+ + NADH + trans-3-cis-5-dodecenoyl-[acyl-carrier protein] <=> NAD + cis-dodec-5-enoyl-[acyl-carrier protein]  (cytosol)
   Genes: k141_65640_4193_3303

19. 3-oxoacyl-[acyl-carrier-protein] synthase (n-C14:1), EC 2.3.1.179, 2.3.1.41
   H+ + Malonyl-acyl-carrierprotein- + cis-dodec-5-enoyl-[acyl-carrier protein] => CO2 + ACP + 3-oxo-cis-myristol-7-eoyl-[acyl-carrier protein]  (cytosol)
   Genes: k141_65640_1482_253

20. enoyl-[acyl-carrier-protein] reductase (NADH) (n-C14:1), EC 1.3.1.9
   H+ + NADH + trans-3-cis-7-myristoleoyl-[acyl-carrier protein] <=> NAD + Tetradecenoyl-ACP  (cytosol)
   Genes: k141_65640_4193_3303

21. 3-oxoacyl-[acyl-carrier-protein] synthase (n-C16:1), EC 2.3.1.179, 2.3.1.41
   H+ + Malonyl-acyl-carrierprotein- + Tetradecenoyl-ACP => CO2 + ACP + 3-oxo-cis-palm-9-eoyl-[acyl-carrier protein]  (cytosol)
   Genes: k141_65640_1482_253

22. trans hexadecenoyl-[acp] reductase, EC 1.3.1.9
   H+ + NADH + (2E)-Hexadecenoyl-[acp] => NAD + Palmitoyl-ACP  (cytosol)
   Genes: k141_65640_4193_3303

23. 3-oxoacyl-[acyl-carrier-protein] synthase (n-C18:0), EC 2.3.1.179, 2.3.1.41
   H+ + Malonyl-acyl-carrierprotein- + Palmitoyl-ACP => CO2 + ACP + 3-Oxooctadecanoyl-[acyl-carrier protein]  (cytosol)
   Genes: k141_65640_1482_253

24. enoyl-[acyl-carrier-protein] reductase (NADH) (n-C16:1), EC 1.3.1.9
   H+ + NADH + trans-3-cis-9-palmitoleoyl-[acyl-carrier protein] <=> NAD + Hexadecenoyl-ACP  (cytosol)
   Genes: k141_65640_4193_3303

25. 3-oxoacyl-[acyl-carrier-protein] synthase (n-C18:1), EC 2.3.1.179, 2.3.1.41
   H+ + Malonyl-acyl-carrierprotein- + Hexadecenoyl-ACP => CO2 + ACP + 3-oxo-cis-vacc-11-enoyl-[acyl-carrier protein]  (cytosol)
   Genes: k141_65640_1482_253

26. enoyl-[acyl-carrier-protein] reductase (NADH) (n-C18:1), EC 1.3.1.9
   H+ + NADH + trans-3-cis-11-vacceoyl-[acyl-carrier protein] <=> NAD + Octadecenoyl-ACP  (cytosol)
   Genes: k141_65640_4193_3303

27. b-ketoacyl synthetase (Iso-C14:0), EC 2.3.1.179, 2.3.1.41
   12 H+ + 8 NADPH + 4 Malonyl-acyl-carrierprotein- + Iso-C6:0 ACP => 4 H2O + 4 CO2 + 8 NADP + 4 ACP + Iso-C14:0 ACP  (cytosol)
   Genes: k141_65640_1482_253

28. b-ketoacyl synthetase (Iso-C15:0), EC 2.3.1.179, 2.3.1.41
   12 H+ + 8 NADPH + 4 Malonyl-acyl-carrierprotein- + Iso-C7:0 ACP => 4 H2O + 4 CO2 + 8 NADP + 4 ACP + iso-C15:0 ACP  (cytosol)
   Genes: k141_65640_1482_253

29. b-ketoacyl synthetase (C15:0), EC 2.3.1.179, 2.3.1.41
   15 H+ + 10 NADPH + 5 Malonyl-acyl-carrierprotein- + Fatty Acid (n-C5:0 ACP) => 5 H2O + 5 CO2 + 10 NADP + 5 ACP + pentadecanoyl-ACP (n-C15:0ACP)  (cytosol)
   Genes: k141_65640_1482_253

30. b-ketoacyl synthetase (Iso-C16:0), EC 2.3.1.179, 2.3.1.41
   15 H+ + 10 NADPH + 5 Malonyl-acyl-carrierprotein- + Iso-C6:0 ACP => 5 H2O + 5 CO2 + 10 NADP + 5 ACP + Iso-C16:0 ACP  (cytosol)
   Genes: k141_65640_1482_253

31. b-ketoacyl synthetase (C17:0), EC 2.3.1.179, 2.3.1.41
   18 H+ + 12 NADPH + 6 Malonyl-acyl-carrierprotein- + Fatty Acid (n-C5:0 ACP) => 6 H2O + 6 CO2 + 12 NADP + 6 ACP + heptadecanoyl-ACP (n-C17:0ACP)  (cytosol)
   Genes: k141_65640_1482_253

32. MALONYL-ACPDECARBOX-RXN, EC 2.3.1.179, 2.3.1.41
   H+ + Malonyl-acyl-carrierprotein- => CO2 + Acetyl-ACP  (cytosol)
   Genes: k141_65640_1482_253

33. Acyl-[acyl-carrier-protein]:malonyl-[acyl-carrier-protein] C-acyltransferase (decarboxylating), EC 2.3.1.179, 2.3.1.41
   H+ + Malonyl-acyl-carrierprotein- + Acetyl-ACP => CO2 + ACP + Acetoacetyl-ACP  (cytosol)
   Genes: k141_65640_1482_253 or k141_65640_5178_4294
   KEGG R04355; MetaNetX MNXR100912

Genes: k141_65640_4193_3303, k141_65640_1482_253, k141_65640_5178_4294, k141_52701_6057_8204